# Inactive pancreatic lipase-related protein 1 (gene PNLIPRP1, UniProt P54315, HMDBP00229); also called PL-RP1 (part 5 of 28)

Organism: Homo sapiens

## Associated metabolites
TG(15:0/20:4(5Z,8Z,11Z,14Z)/22:5(4Z,7Z,10Z,13Z,16Z)); TG(15:0/20:4(5Z,8Z,11Z,14Z)/18:3(9Z,12Z,15Z)); TG(15:0/20:4(5Z,8Z,11Z,14Z)/18:4(6Z,9Z,12Z,15Z)); TG(15:0/20:4(5Z,8Z,11Z,14Z)/20:4(8Z,11Z,14Z,17Z)); TG(15:0/20:4(5Z,8Z,11Z,14Z)/20:5(5Z,8Z,11Z,14Z,17Z)); TG(15:0/20:4(5Z,8Z,11Z,14Z)/22:5(7Z,10Z,13Z,16Z,19Z)); TG(15:0/20:4(5Z,8Z,11Z,14Z)/22:6(4Z,7Z,10Z,13Z,16Z,19Z)); TG(15:0/20:4(5Z,8Z,11Z,14Z)/O-18:0); TG(15:0/22:2(13Z,16Z)/15:0); TG(15:0/22:2(13Z,16Z)/16:0); TG(15:0/22:2(13Z,16Z)/18:0); TG(15:0/22:2(13Z,16Z)/20:0); TG(15:0/22:2(13Z,16Z)/22:0); TG(15:0/22:2(13Z,16Z)/24:0); TG(15:0/22:2(13Z,16Z)/14:1(9Z)); TG(15:0/22:2(13Z,16Z)/16:1(9Z)); TG(15:0/22:2(13Z,16Z)/18:1(11Z)); TG(15:0/22:2(13Z,16Z)/18:1(9Z)); TG(15:0/22:2(13Z,16Z)/20:1(11Z)); TG(15:0/22:2(13Z,16Z)/20:3(5Z,8Z,11Z)); TG(15:0/22:2(13Z,16Z)/22:1(13Z)); TG(15:0/22:2(13Z,16Z)/24:1(15Z)); TG(15:0/22:2(13Z,16Z)/18:2(9Z,12Z)); TG(15:0/22:2(13Z,16Z)/18:3(6Z,9Z,12Z)); TG(15:0/22:2(13Z,16Z)/20:2n6); TG(15:0/22:2(13Z,16Z)/20:3n6); TG(15:0/22:2(13Z,16Z)/20:4(5Z,8Z,11Z,14Z)); TG(15:0/22:2(13Z,16Z)/22:2(13Z,16Z)); TG(15:0/22:2(13Z,16Z)/22:4(7Z,10Z,13Z,16Z)); TG(15:0/22:2(13Z,16Z)/22:5(4Z,7Z,10Z,13Z,16Z)); TG(15:0/22:2(13Z,16Z)/18:3(9Z,12Z,15Z)); TG(15:0/22:2(13Z,16Z)/18:4(6Z,9Z,12Z,15Z)); TG(15:0/22:2(13Z,16Z)/20:4(8Z,11Z,14Z,17Z)); TG(15:0/22:2(13Z,16Z)/20:5(5Z,8Z,11Z,14Z,17Z)); TG(15:0/22:2(13Z,16Z)/22:5(7Z,10Z,13Z,16Z,19Z)); TG(15:0/22:2(13Z,16Z)/22:6(4Z,7Z,10Z,13Z,16Z,19Z)); TG(15:0/22:2(13Z,16Z)/O-18:0); TG(15:0/22:4(7Z,10Z,13Z,16Z)/15:0); TG(15:0/22:4(7Z,10Z,13Z,16Z)/16:0); TG(15:0/22:4(7Z,10Z,13Z,16Z)/18:0); TG(15:0/22:4(7Z,10Z,13Z,16Z)/20:0); TG(15:0/22:4(7Z,10Z,13Z,16Z)/22:0); TG(15:0/22:4(7Z,10Z,13Z,16Z)/24:0); TG(15:0/22:4(7Z,10Z,13Z,16Z)/14:1(9Z)); TG(15:0/22:4(7Z,10Z,13Z,16Z)/16:1(9Z)); TG(15:0/22:4(7Z,10Z,13Z,16Z)/18:1(11Z)); TG(15:0/22:4(7Z,10Z,13Z,16Z)/18:1(9Z)); TG(15:0/22:4(7Z,10Z,13Z,16Z)/20:1(11Z)); TG(15:0/22:4(7Z,10Z,13Z,16Z)/20:3(5Z,8Z,11Z)); TG(15:0/22:4(7Z,10Z,13Z,16Z)/22:1(13Z)); TG(15:0/22:4(7Z,10Z,13Z,16Z)/24:1(15Z)); TG(15:0/22:4(7Z,10Z,13Z,16Z)/18:2(9Z,12Z)); TG(15:0/22:4(7Z,10Z,13Z,16Z)/18:3(6Z,9Z,12Z)); TG(15:0/22:4(7Z,10Z,13Z,16Z)/20:2n6); TG(15:0/22:4(7Z,10Z,13Z,16Z)/20:3n6); TG(15:0/22:4(7Z,10Z,13Z,16Z)/20:4(5Z,8Z,11Z,14Z)); TG(15:0/22:4(7Z,10Z,13Z,16Z)/22:2(13Z,16Z)); TG(15:0/22:4(7Z,10Z,13Z,16Z)/22:4(7Z,10Z,13Z,16Z)); TG(15:0/22:4(7Z,10Z,13Z,16Z)/22:5(4Z,7Z,10Z,13Z,16Z)); TG(15:0/22:4(7Z,10Z,13Z,16Z)/18:3(9Z,12Z,15Z)); TG(15:0/22:4(7Z,10Z,13Z,16Z)/18:4(6Z,9Z,12Z,15Z)); TG(15:0/22:4(7Z,10Z,13Z,16Z)/20:4(8Z,11Z,14Z,17Z)); TG(15:0/22:4(7Z,10Z,13Z,16Z)/20:5(5Z,8Z,11Z,14Z,17Z)); TG(15:0/22:4(7Z,10Z,13Z,16Z)/22:5(7Z,10Z,13Z,16Z,19Z)); TG(15:0/22:4(7Z,10Z,13Z,16Z)/22:6(4Z,7Z,10Z,13Z,16Z,19Z)); TG(15:0/22:4(7Z,10Z,13Z,16Z)/O-18:0); TG(15:0/22:5(4Z,7Z,10Z,13Z,16Z)/15:0); TG(15:0/22:5(4Z,7Z,10Z,13Z,16Z)/16:0); TG(15:0/22:5(4Z,7Z,10Z,13Z,16Z)/18:0); TG(15:0/22:5(4Z,7Z,10Z,13Z,16Z)/20:0); TG(15:0/22:5(4Z,7Z,10Z,13Z,16Z)/22:0); TG(15:0/22:5(4Z,7Z,10Z,13Z,16Z)/24:0); TG(15:0/22:5(4Z,7Z,10Z,13Z,16Z)/14:1(9Z)); TG(15:0/22:5(4Z,7Z,10Z,13Z,16Z)/16:1(9Z)); TG(15:0/22:5(4Z,7Z,10Z,13Z,16Z)/18:1(11Z)); TG(15:0/22:5(4Z,7Z,10Z,13Z,16Z)/18:1(9Z)); TG(15:0/22:5(4Z,7Z,10Z,13Z,16Z)/20:1(11Z)); TG(15:0/22:5(4Z,7Z,10Z,13Z,16Z)/20:3(5Z,8Z,11Z)); TG(15:0/22:5(4Z,7Z,10Z,13Z,16Z)/22:1(13Z)); TG(15:0/22:5(4Z,7Z,10Z,13Z,16Z)/24:1(15Z)); TG(15:0/22:5(4Z,7Z,10Z,13Z,16Z)/18:2(9Z,12Z)); TG(15:0/22:5(4Z,7Z,10Z,13Z,16Z)/18:3(6Z,9Z,12Z)); TG(15:0/22:5(4Z,7Z,10Z,13Z,16Z)/20:2n6); TG(15:0/22:5(4Z,7Z,10Z,13Z,16Z)/20:3n6); TG(15:0/22:5(4Z,7Z,10Z,13Z,16Z)/20:4(5Z,8Z,11Z,14Z)); TG(15:0/22:5(4Z,7Z,10Z,13Z,16Z)/22:2(13Z,16Z)); TG(15:0/22:5(4Z,7Z,10Z,13Z,16Z)/22:4(7Z,10Z,13Z,16Z)); TG(15:0/22:5(4Z,7Z,10Z,13Z,16Z)/22:5(4Z,7Z,10Z,13Z,16Z)); TG(15:0/22:5(4Z,7Z,10Z,13Z,16Z)/18:3(9Z,12Z,15Z)); TG(15:0/22:5(4Z,7Z,10Z,13Z,16Z)/18:4(6Z,9Z,12Z,15Z)); TG(15:0/22:5(4Z,7Z,10Z,13Z,16Z)/20:4(8Z,11Z,14Z,17Z)); TG(15:0/22:5(4Z,7Z,10Z,13Z,16Z)/20:5(5Z,8Z,11Z,14Z,17Z)); TG(15:0/22:5(4Z,7Z,10Z,13Z,16Z)/22:5(7Z,10Z,13Z,16Z,19Z)); TG(15:0/22:5(4Z,7Z,10Z,13Z,16Z)/22:6(4Z,7Z,10Z,13Z,16Z,19Z)); TG(15:0/22:5(4Z,7Z,10Z,13Z,16Z)/O-18:0); TG(15:0/18:3(9Z,12Z,15Z)/15:0); TG(15:0/18:3(9Z,12Z,15Z)/16:0); TG(15:0/18:3(9Z,12Z,15Z)/18:0); TG(15:0/18:3(9Z,12Z,15Z)/20:0); TG(15:0/18:3(9Z,12Z,15Z)/22:0); TG(15:0/18:3(9Z,12Z,15Z)/24:0); TG(15:0/18:3(9Z,12Z,15Z)/14:1(9Z)); TG(15:0/18:3(9Z,12Z,15Z)/16:1(9Z)); TG(15:0/18:3(9Z,12Z,15Z)/18:1(11Z)); TG(15:0/18:3(9Z,12Z,15Z)/18:1(9Z)); TG(15:0/18:3(9Z,12Z,15Z)/20:1(11Z)); TG(15:0/18:3(9Z,12Z,15Z)/20:3(5Z,8Z,11Z)); TG(15:0/18:3(9Z,12Z,15Z)/22:1(13Z)); TG(15:0/18:3(9Z,12Z,15Z)/24:1(15Z)); TG(15:0/18:3(9Z,12Z,15Z)/18:2(9Z,12Z)); TG(15:0/18:3(9Z,12Z,15Z)/18:3(6Z,9Z,12Z)); TG(15:0/18:3(9Z,12Z,15Z)/20:2n6); TG(15:0/18:3(9Z,12Z,15Z)/20:3n6); TG(15:0/18:3(9Z,12Z,15Z)/20:4(5Z,8Z,11Z,14Z)); TG(15:0/18:3(9Z,12Z,15Z)/22:2(13Z,16Z)); TG(15:0/18:3(9Z,12Z,15Z)/22:4(7Z,10Z,13Z,16Z)); TG(15:0/18:3(9Z,12Z,15Z)/22:5(4Z,7Z,10Z,13Z,16Z)); TG(15:0/18:3(9Z,12Z,15Z)/18:3(9Z,12Z,15Z)); TG(15:0/18:3(9Z,12Z,15Z)/18:4(6Z,9Z,12Z,15Z)); TG(15:0/18:3(9Z,12Z,15Z)/20:4(8Z,11Z,14Z,17Z)); TG(15:0/18:3(9Z,12Z,15Z)/20:5(5Z,8Z,11Z,14Z,17Z)); TG(15:0/18:3(9Z,12Z,15Z)/22:5(7Z,10Z,13Z,16Z,19Z)); TG(15:0/18:3(9Z,12Z,15Z)/22:6(4Z,7Z,10Z,13Z,16Z,19Z)); TG(15:0/18:3(9Z,12Z,15Z)/O-18:0); TG(15:0/18:4(6Z,9Z,12Z,15Z)/15:0); TG(15:0/18:4(6Z,9Z,12Z,15Z)/16:0); TG(15:0/18:4(6Z,9Z,12Z,15Z)/18:0); TG(15:0/18:4(6Z,9Z,12Z,15Z)/20:0); TG(15:0/18:4(6Z,9Z,12Z,15Z)/22:0); TG(15:0/18:4(6Z,9Z,12Z,15Z)/24:0); TG(15:0/18:4(6Z,9Z,12Z,15Z)/14:1(9Z)); TG(15:0/18:4(6Z,9Z,12Z,15Z)/16:1(9Z)); TG(15:0/18:4(6Z,9Z,12Z,15Z)/18:1(11Z)); TG(15:0/18:4(6Z,9Z,12Z,15Z)/18:1(9Z)); TG(15:0/18:4(6Z,9Z,12Z,15Z)/20:1(11Z)); TG(15:0/18:4(6Z,9Z,12Z,15Z)/20:3(5Z,8Z,11Z)); TG(15:0/18:4(6Z,9Z,12Z,15Z)/22:1(13Z)); TG(15:0/18:4(6Z,9Z,12Z,15Z)/24:1(15Z)); TG(15:0/18:4(6Z,9Z,12Z,15Z)/18:2(9Z,12Z)); TG(15:0/18:4(6Z,9Z,12Z,15Z)/18:3(6Z,9Z,12Z)); TG(15:0/18:4(6Z,9Z,12Z,15Z)/20:2n6); TG(15:0/18:4(6Z,9Z,12Z,15Z)/20:3n6); TG(15:0/18:4(6Z,9Z,12Z,15Z)/20:4(5Z,8Z,11Z,14Z)); TG(15:0/18:4(6Z,9Z,12Z,15Z)/22:2(13Z,16Z)); TG(15:0/18:4(6Z,9Z,12Z,15Z)/22:4(7Z,10Z,13Z,16Z)); TG(15:0/18:4(6Z,9Z,12Z,15Z)/22:5(4Z,7Z,10Z,13Z,16Z)); TG(15:0/18:4(6Z,9Z,12Z,15Z)/18:3(9Z,12Z,15Z)); TG(15:0/18:4(6Z,9Z,12Z,15Z)/18:4(6Z,9Z,12Z,15Z)); TG(15:0/18:4(6Z,9Z,12Z,15Z)/20:4(8Z,11Z,14Z,17Z)); TG(15:0/18:4(6Z,9Z,12Z,15Z)/20:5(5Z,8Z,11Z,14Z,17Z)); TG(15:0/18:4(6Z,9Z,12Z,15Z)/22:5(7Z,10Z,13Z,16Z,19Z)); TG(15:0/18:4(6Z,9Z,12Z,15Z)/22:6(4Z,7Z,10Z,13Z,16Z,19Z)); TG(15:0/18:4(6Z,9Z,12Z,15Z)/O-18:0); TG(15:0/20:4(8Z,11Z,14Z,17Z)/15:0); TG(15:0/20:4(8Z,11Z,14Z,17Z)/16:0); TG(15:0/20:4(8Z,11Z,14Z,17Z)/18:0); TG(15:0/20:4(8Z,11Z,14Z,17Z)/20:0); TG(15:0/20:4(8Z,11Z,14Z,17Z)/22:0); TG(15:0/20:4(8Z,11Z,14Z,17Z)/24:0); TG(15:0/20:4(8Z,11Z,14Z,17Z)/14:1(9Z)); TG(15:0/20:4(8Z,11Z,14Z,17Z)/16:1(9Z)); TG(15:0/20:4(8Z,11Z,14Z,17Z)/18:1(11Z)); TG(15:0/20:4(8Z,11Z,14Z,17Z)/18:1(9Z)); TG(15:0/20:4(8Z,11Z,14Z,17Z)/20:1(11Z)); TG(15:0/20:4(8Z,11Z,14Z,17Z)/20:3(5Z,8Z,11Z)); TG(15:0/20:4(8Z,11Z,14Z,17Z)/22:1(13Z)); TG(15:0/20:4(8Z,11Z,14Z,17Z)/24:1(15Z)); TG(15:0/20:4(8Z,11Z,14Z,17Z)/18:2(9Z,12Z)); TG(15:0/20:4(8Z,11Z,14Z,17Z)/18:3(6Z,9Z,12Z)); TG(15:0/20:4(8Z,11Z,14Z,17Z)/20:2n6); TG(15:0/20:4(8Z,11Z,14Z,17Z)/20:3n6); TG(15:0/20:4(8Z,11Z,14Z,17Z)/20:4(5Z,8Z,11Z,14Z)); TG(15:0/20:4(8Z,11Z,14Z,17Z)/22:2(13Z,16Z)); TG(15:0/20:4(8Z,11Z,14Z,17Z)/22:4(7Z,10Z,13Z,16Z)); TG(15:0/20:4(8Z,11Z,14Z,17Z)/22:5(4Z,7Z,10Z,13Z,16Z)); TG(15:0/20:4(8Z,11Z,14Z,17Z)/18:3(9Z,12Z,15Z)); TG(15:0/20:4(8Z,11Z,14Z,17Z)/18:4(6Z,9Z,12Z,15Z)); TG(15:0/20:4(8Z,11Z,14Z,17Z)/20:4(8Z,11Z,14Z,17Z)); TG(15:0/20:4(8Z,11Z,14Z,17Z)/20:5(5Z,8Z,11Z,14Z,17Z)); TG(15:0/20:4(8Z,11Z,14Z,17Z)/22:5(7Z,10Z,13Z,16Z,19Z)); TG(15:0/20:4(8Z,11Z,14Z,17Z)/22:6(4Z,7Z,10Z,13Z,16Z,19Z)); TG(15:0/20:4(8Z,11Z,14Z,17Z)/O-18:0); TG(15:0/20:5(5Z,8Z,11Z,14Z,17Z)/15:0); TG(15:0/20:5(5Z,8Z,11Z,14Z,17Z)/16:0); TG(15:0/20:5(5Z,8Z,11Z,14Z,17Z)/18:0); TG(15:0/20:5(5Z,8Z,11Z,14Z,17Z)/20:0); TG(15:0/20:5(5Z,8Z,11Z,14Z,17Z)/22:0); TG(15:0/20:5(5Z,8Z,11Z,14Z,17Z)/24:0); TG(15:0/20:5(5Z,8Z,11Z,14Z,17Z)/14:1(9Z)); TG(15:0/20:5(5Z,8Z,11Z,14Z,17Z)/16:1(9Z)); TG(15:0/20:5(5Z,8Z,11Z,14Z,17Z)/18:1(11Z)); TG(15:0/20:5(5Z,8Z,11Z,14Z,17Z)/18:1(9Z)); TG(15:0/20:5(5Z,8Z,11Z,14Z,17Z)/20:1(11Z)); TG(15:0/20:5(5Z,8Z,11Z,14Z,17Z)/20:3(5Z,8Z,11Z)); TG(15:0/20:5(5Z,8Z,11Z,14Z,17Z)/22:1(13Z)); TG(15:0/20:5(5Z,8Z,11Z,14Z,17Z)/24:1(15Z)); TG(15:0/20:5(5Z,8Z,11Z,14Z,17Z)/18:2(9Z,12Z)); TG(15:0/20:5(5Z,8Z,11Z,14Z,17Z)/18:3(6Z,9Z,12Z)); TG(15:0/20:5(5Z,8Z,11Z,14Z,17Z)/20:2n6); TG(15:0/20:5(5Z,8Z,11Z,14Z,17Z)/20:3n6); TG(15:0/20:5(5Z,8Z,11Z,14Z,17Z)/20:4(5Z,8Z,11Z,14Z)); TG(15:0/20:5(5Z,8Z,11Z,14Z,17Z)/22:2(13Z,16Z)); TG(15:0/20:5(5Z,8Z,11Z,14Z,17Z)/22:4(7Z,10Z,13Z,16Z)); TG(15:0/20:5(5Z,8Z,11Z,14Z,17Z)/22:5(4Z,7Z,10Z,13Z,16Z)); TG(15:0/20:5(5Z,8Z,11Z,14Z,17Z)/18:3(9Z,12Z,15Z)); TG(15:0/20:5(5Z,8Z,11Z,14Z,17Z)/18:4(6Z,9Z,12Z,15Z)); TG(15:0/20:5(5Z,8Z,11Z,14Z,17Z)/20:4(8Z,11Z,14Z,17Z)); TG(15:0/20:5(5Z,8Z,11Z,14Z,17Z)/20:5(5Z,8Z,11Z,14Z,17Z)); TG(15:0/20:5(5Z,8Z,11Z,14Z,17Z)/22:5(7Z,10Z,13Z,16Z,19Z)); TG(15:0/20:5(5Z,8Z,11Z,14Z,17Z)/22:6(4Z,7Z,10Z,13Z,16Z,19Z)); TG(15:0/20:5(5Z,8Z,11Z,14Z,17Z)/O-18:0); TG(15:0/22:5(7Z,10Z,13Z,16Z,19Z)/15:0); TG(15:0/22:5(7Z,10Z,13Z,16Z,19Z)/16:0); TG(15:0/22:5(7Z,10Z,13Z,16Z,19Z)/18:0); TG(15:0/22:5(7Z,10Z,13Z,16Z,19Z)/20:0); TG(15:0/22:5(7Z,10Z,13Z,16Z,19Z)/22:0); TG(15:0/22:5(7Z,10Z,13Z,16Z,19Z)/24:0); TG(15:0/22:5(7Z,10Z,13Z,16Z,19Z)/14:1(9Z)); TG(15:0/22:5(7Z,10Z,13Z,16Z,19Z)/16:1(9Z)); TG(15:0/22:5(7Z,10Z,13Z,16Z,19Z)/18:1(11Z)); TG(15:0/22:5(7Z,10Z,13Z,16Z,19Z)/18:1(9Z)); TG(15:0/22:5(7Z,10Z,13Z,16Z,19Z)/20:1(11Z)); TG(15:0/22:5(7Z,10Z,13Z,16Z,19Z)/20:3(5Z,8Z,11Z)); TG(15:0/22:5(7Z,10Z,13Z,16Z,19Z)/22:1(13Z)); TG(15:0/22:5(7Z,10Z,13Z,16Z,19Z)/24:1(15Z)); TG(15:0/22:5(7Z,10Z,13Z,16Z,19Z)/18:2(9Z,12Z)); TG(15:0/22:5(7Z,10Z,13Z,16Z,19Z)/18:3(6Z,9Z,12Z)); TG(15:0/22:5(7Z,10Z,13Z,16Z,19Z)/20:2n6); TG(15:0/22:5(7Z,10Z,13Z,16Z,19Z)/20:3n6); TG(15:0/22:5(7Z,10Z,13Z,16Z,19Z)/20:4(5Z,8Z,11Z,14Z)); TG(15:0/22:5(7Z,10Z,13Z,16Z,19Z)/22:2(13Z,16Z)); TG(15:0/22:5(7Z,10Z,13Z,16Z,19Z)/22:4(7Z,10Z,13Z,16Z)); TG(15:0/22:5(7Z,10Z,13Z,16Z,19Z)/22:5(4Z,7Z,10Z,13Z,16Z)); TG(15:0/22:5(7Z,10Z,13Z,16Z,19Z)/18:3(9Z,12Z,15Z)); TG(15:0/22:5(7Z,10Z,13Z,16Z,19Z)/18:4(6Z,9Z,12Z,15Z)); TG(15:0/22:5(7Z,10Z,13Z,16Z,19Z)/20:4(8Z,11Z,14Z,17Z)); TG(15:0/22:5(7Z,10Z,13Z,16Z,19Z)/20:5(5Z,8Z,11Z,14Z,17Z)); TG(15:0/22:5(7Z,10Z,13Z,16Z,19Z)/22:5(7Z,10Z,13Z,16Z,19Z)); TG(15:0/22:5(7Z,10Z,13Z,16Z,19Z)/22:6(4Z,7Z,10Z,13Z,16Z,19Z)); TG(15:0/22:5(7Z,10Z,13Z,16Z,19Z)/O-18:0); TG(15:0/22:6(4Z,7Z,10Z,13Z,16Z,19Z)/15:0); TG(15:0/22:6(4Z,7Z,10Z,13Z,16Z,19Z)/16:0); TG(15:0/22:6(4Z,7Z,10Z,13Z,16Z,19Z)/18:0); TG(15:0/22:6(4Z,7Z,10Z,13Z,16Z,19Z)/20:0); TG(15:0/22:6(4Z,7Z,10Z,13Z,16Z,19Z)/22:0); TG(15:0/22:6(4Z,7Z,10Z,13Z,16Z,19Z)/24:0); TG(15:0/22:6(4Z,7Z,10Z,13Z,16Z,19Z)/14:1(9Z)); TG(15:0/22:6(4Z,7Z,10Z,13Z,16Z,19Z)/16:1(9Z)); TG(15:0/22:6(4Z,7Z,10Z,13Z,16Z,19Z)/18:1(11Z)); TG(15:0/22:6(4Z,7Z,10Z,13Z,16Z,19Z)/18:1(9Z)); TG(15:0/22:6(4Z,7Z,10Z,13Z,16Z,19Z)/20:1(11Z)); TG(15:0/22:6(4Z,7Z,10Z,13Z,16Z,19Z)/20:3(5Z,8Z,11Z)); TG(15:0/22:6(4Z,7Z,10Z,13Z,16Z,19Z)/22:1(13Z)); TG(15:0/22:6(4Z,7Z,10Z,13Z,16Z,19Z)/24:1(15Z)); TG(15:0/22:6(4Z,7Z,10Z,13Z,16Z,19Z)/18:2(9Z,12Z)); TG(15:0/22:6(4Z,7Z,10Z,13Z,16Z,19Z)/18:3(6Z,9Z,12Z)); TG(15:0/22:6(4Z,7Z,10Z,13Z,16Z,19Z)/20:2n6); TG(15:0/22:6(4Z,7Z,10Z,13Z,16Z,19Z)/20:3n6); TG(15:0/22:6(4Z,7Z,10Z,13Z,16Z,19Z)/20:4(5Z,8Z,11Z,14Z)); TG(15:0/22:6(4Z,7Z,10Z,13Z,16Z,19Z)/22:2(13Z,16Z)); TG(15:0/22:6(4Z,7Z,10Z,13Z,16Z,19Z)/22:4(7Z,10Z,13Z,16Z)); TG(15:0/22:6(4Z,7Z,10Z,13Z,16Z,19Z)/22:5(4Z,7Z,10Z,13Z,16Z)); TG(15:0/22:6(4Z,7Z,10Z,13Z,16Z,19Z)/18:3(9Z,12Z,15Z)); TG(15:0/22:6(4Z,7Z,10Z,13Z,16Z,19Z)/18:4(6Z,9Z,12Z,15Z)); TG(15:0/22:6(4Z,7Z,10Z,13Z,16Z,19Z)/20:4(8Z,11Z,14Z,17Z)); TG(15:0/22:6(4Z,7Z,10Z,13Z,16Z,19Z)/20:5(5Z,8Z,11Z,14Z,17Z)); TG(15:0/22:6(4Z,7Z,10Z,13Z,16Z,19Z)/22:5(7Z,10Z,13Z,16Z,19Z)); TG(15:0/22:6(4Z,7Z,10Z,13Z,16Z,19Z)/22:6(4Z,7Z,10Z,13Z,16Z,19Z)); TG(15:0/22:6(4Z,7Z,10Z,13Z,16Z,19Z)/O-18:0); TG(15:0/O-18:0/15:0); TG(15:0/O-18:0/16:0); TG(15:0/O-18:0/18:0); TG(15:0/O-18:0/20:0); TG(15:0/O-18:0/22:0); TG(15:0/O-18:0/24:0); TG(15:0/O-18:0/14:1(9Z)); TG(15:0/O-18:0/16:1(9Z)); TG(15:0/O-18:0/18:1(11Z)); TG(15:0/O-18:0/18:1(9Z)); TG(15:0/O-18:0/20:1(11Z)); TG(15:0/O-18:0/20:3(5Z,8Z,11Z)); TG(15:0/O-18:0/22:1(13Z)); TG(15:0/O-18:0/24:1(15Z)); TG(15:0/O-18:0/18:2(9Z,12Z)); TG(15:0/O-18:0/18:3(6Z,9Z,12Z)); TG(15:0/O-18:0/20:2n6); TG(15:0/O-18:0/20:3n6); TG(15:0/O-18:0/20:4(5Z,8Z,11Z,14Z)); TG(15:0/O-18:0/22:2(13Z,16Z)); TG(15:0/O-18:0/22:4(7Z,10Z,13Z,16Z)); TG(15:0/O-18:0/22:5(4Z,7Z,10Z,13Z,16Z)); TG(15:0/O-18:0/18:3(9Z,12Z,15Z)); TG(15:0/O-18:0/18:4(6Z,9Z,12Z,15Z)); TG(15:0/O-18:0/20:4(8Z,11Z,14Z,17Z)); TG(15:0/O-18:0/20:5(5Z,8Z,11Z,14Z,17Z)); TG(15:0/O-18:0/22:5(7Z,10Z,13Z,16Z,19Z)); TG(15:0/O-18:0/22:6(4Z,7Z,10Z,13Z,16Z,19Z)); TG(16:0/14:0/20:0); TG(16:0/14:0/22:0); TG(16:0/14:0/24:0); TG(16:0/14:0/14:1(9Z)); TG(16:0/14:0/18:1(11Z)); TG(16:0/14:0/20:1(11Z)); TG(16:0/14:0/20:3(5Z,8Z,11Z)); TG(16:0/14:0/22:1(13Z)); TG(16:0/14:0/24:1(15Z)); TG(16:0/14:0/18:3(6Z,9Z,12Z)); TG(16:0/14:0/20:2n6); TG(16:0/14:0/20:3n6); TG(16:0/14:0/20:4(5Z,8Z,11Z,14Z)); TG(16:0/14:0/22:2(13Z,16Z)); TG(16:0/14:0/22:4(7Z,10Z,13Z,16Z)); TG(16:0/14:0/22:5(4Z,7Z,10Z,13Z,16Z)); TG(16:0/14:0/18:3(9Z,12Z,15Z)); TG(16:0/14:0/18:4(6Z,9Z,12Z,15Z)); TG(16:0/14:0/20:4(8Z,11Z,14Z,17Z)); TG(16:0/14:0/20:5(5Z,8Z,11Z,14Z,17Z)); TG(16:0/14:0/22:5(7Z,10Z,13Z,16Z,19Z)); TG(16:0/14:0/22:6(4Z,7Z,10Z,13Z,16Z,19Z)); TG(16:0/14:0/O-18:0); TG(16:0/15:0/16:0); TG(16:0/15:0/18:0); TG(16:0/15:0/20:0); TG(16:0/15:0/22:0); TG(16:0/15:0/24:0); TG(16:0/15:0/14:1(9Z)); TG(16:0/15:0/16:1(9Z)); TG(16:0/15:0/18:1(11Z)); TG(16:0/15:0/18:1(9Z)); TG(16:0/15:0/20:1(11Z)); TG(16:0/15:0/20:3(5Z,8Z,11Z)); TG(16:0/15:0/22:1(13Z)); TG(16:0/15:0/24:1(15Z)); TG(16:0/15:0/18:2(9Z,12Z)); TG(16:0/15:0/18:3(6Z,9Z,12Z)); TG(16:0/15:0/20:2n6); TG(16:0/15:0/20:3n6); TG(16:0/15:0/20:4(5Z,8Z,11Z,14Z)); TG(16:0/15:0/22:2(13Z,16Z)); TG(16:0/15:0/22:4(7Z,10Z,13Z,16Z)); TG(16:0/15:0/22:5(4Z,7Z,10Z,13Z,16Z)); TG(16:0/15:0/18:3(9Z,12Z,15Z)); TG(16:0/15:0/18:4(6Z,9Z,12Z,15Z)); TG(16:0/15:0/20:4(8Z,11Z,14Z,17Z)); TG(16:0/15:0/20:5(5Z,8Z,11Z,14Z,17Z)); TG(16:0/15:0/22:5(7Z,10Z,13Z,16Z,19Z)); TG(16:0/15:0/22:6(4Z,7Z,10Z,13Z,16Z,19Z)); TG(16:0/15:0/O-18:0); TG(16:0/16:0/22:0); TG(16:0/16:0/24:0); TG(16:0/16:0/14:1(9Z)); TG(16:0/16:0/20:3(5Z,8Z,11Z)); TG(16:0/16:0/22:1(13Z)); TG(16:0/16:0/24:1(15Z)); TG(16:0/16:0/18:3(6Z,9Z,12Z)); TG(16:0/16:0/20:2n6); TG(16:0/16:0/20:3n6); TG(16:0/16:0/22:2(13Z,16Z)); TG(16:0/16:0/22:4(7Z,10Z,13Z,16Z)); TG(16:0/16:0/22:5(4Z,7Z,10Z,13Z,16Z)); TG(16:0/16:0/18:4(6Z,9Z,12Z,15Z)); TG(16:0/16:0/20:4(8Z,11Z,14Z,17Z)); TG(16:0/16:0/20:5(5Z,8Z,11Z,14Z,17Z)); TG(16:0/16:0/22:5(7Z,10Z,13Z,16Z,19Z)); TG(16:0/16:0/O-18:0); TG(16:0/18:0/16:0); TG(16:0/18:0/22:0); TG(16:0/18:0/24:0); TG(16:0/18:0/14:1(9Z)); TG(16:0/18:0/16:1(9Z)); TG(16:0/18:0/18:1(11Z)); TG(16:0/18:0/20:3(5Z,8Z,11Z)); TG(16:0/18:0/22:1(13Z)); TG(16:0/18:0/24:1(15Z)); TG(16:0/18:0/18:3(6Z,9Z,12Z)); TG(16:0/18:0/20:2n6); TG(16:0/18:0/20:3n6); TG(16:0/18:0/22:2(13Z,16Z)); TG(16:0/18:0/22:4(7Z,10Z,13Z,16Z)); TG(16:0/18:0/22:5(4Z,7Z,10Z,13Z,16Z)); TG(16:0/18:0/18:3(9Z,12Z,15Z)); TG(16:0/18:0/18:4(6Z,9Z,12Z,15Z)); TG(16:0/18:0/20:4(8Z,11Z,14Z,17Z)); TG(16:0/18:0/20:5(5Z,8Z,11Z,14Z,17Z)); TG(16:0/18:0/22:5(7Z,10Z,13Z,16Z,19Z)); TG(16:0/18:0/22:6(4Z,7Z,10Z,13Z,16Z,19Z)); TG(16:0/18:0/O-18:0); TG(16:0/20:0/16:0); TG(16:0/20:0/18:0); TG(16:0/20:0/22:0); TG(16:0/20:0/24:0); TG(16:0/20:0/14:1(9Z)); TG(16:0/20:0/16:1(9Z)); TG(16:0/20:0/18:1(11Z)); TG(16:0/20:0/18:1(9Z)); TG(16:0/20:0/20:3(5Z,8Z,11Z)); TG(16:0/20:0/22:1(13Z)); TG(16:0/20:0/24:1(15Z)); TG(16:0/20:0/18:2(9Z,12Z)); TG(16:0/20:0/18:3(6Z,9Z,12Z)); TG(16:0/20:0/20:2n6); TG(16:0/20:0/20:3n6); TG(16:0/20:0/22:2(13Z,16Z)); TG(16:0/20:0/22:4(7Z,10Z,13Z,16Z)); TG(16:0/20:0/22:5(4Z,7Z,10Z,13Z,16Z)); TG(16:0/20:0/18:3(9Z,12Z,15Z)); TG(16:0/20:0/18:4(6Z,9Z,12Z,15Z)); TG(16:0/20:0/20:4(8Z,11Z,14Z,17Z)); TG(16:0/20:0/20:5(5Z,8Z,11Z,14Z,17Z)); TG(16:0/20:0/22:5(7Z,10Z,13Z,16Z,19Z)); TG(16:0/20:0/22:6(4Z,7Z,10Z,13Z,16Z,19Z)); TG(16:0/20:0/O-18:0); TG(16:0/22:0/16:0); TG(16:0/22:0/18:0); TG(16:0/22:0/20:0); TG(16:0/22:0/22:0); TG(16:0/22:0/24:0); TG(16:0/22:0/14:1(9Z)); TG(16:0/22:0/16:1(9Z)); TG(16:0/22:0/18:1(11Z)); TG(16:0/22:0/18:1(9Z)); TG(16:0/22:0/20:1(11Z)); TG(16:0/22:0/20:3(5Z,8Z,11Z)); TG(16:0/22:0/22:1(13Z)); TG(16:0/22:0/24:1(15Z)); TG(16:0/22:0/18:2(9Z,12Z)); TG(16:0/22:0/18:3(6Z,9Z,12Z)); TG(16:0/22:0/20:2n6); TG(16:0/22:0/20:3n6); TG(16:0/22:0/20:4(5Z,8Z,11Z,14Z)); TG(16:0/22:0/22:2(13Z,16Z)); TG(16:0/22:0/22:4(7Z,10Z,13Z,16Z)); TG(16:0/22:0/22:5(4Z,7Z,10Z,13Z,16Z)); TG(16:0/22:0/18:3(9Z,12Z,15Z)); TG(16:0/22:0/18:4(6Z,9Z,12Z,15Z)); TG(16:0/22:0/20:4(8Z,11Z,14Z,17Z)); TG(16:0/22:0/20:5(5Z,8Z,11Z,14Z,17Z)); TG(16:0/22:0/22:5(7Z,10Z,13Z,16Z,19Z)); TG(16:0/22:0/22:6(4Z,7Z,10Z,13Z,16Z,19Z)); TG(16:0/22:0/O-18:0); TG(16:0/24:0/16:0); TG(16:0/24:0/18:0); TG(16:0/24:0/20:0); TG(16:0/24:0/22:0); TG(16:0/24:0/24:0); TG(16:0/24:0/14:1(9Z)); TG(16:0/24:0/16:1(9Z)); TG(16:0/24:0/18:1(11Z)); TG(16:0/24:0/18:1(9Z)); TG(16:0/24:0/20:1(11Z)); TG(16:0/24:0/20:3(5Z,8Z,11Z)); TG(16:0/24:0/22:1(13Z)); TG(16:0/24:0/24:1(15Z)); TG(16:0/24:0/18:2(9Z,12Z)); TG(16:0/24:0/18:3(6Z,9Z,12Z)); TG(16:0/24:0/20:2n6); TG(16:0/24:0/20:3n6); TG(16:0/24:0/20:4(5Z,8Z,11Z,14Z)); TG(16:0/24:0/22:2(13Z,16Z)); TG(16:0/24:0/22:4(7Z,10Z,13Z,16Z)); TG(16:0/24:0/22:5(4Z,7Z,10Z,13Z,16Z)); TG(16:0/24:0/18:3(9Z,12Z,15Z)); TG(16:0/24:0/18:4(6Z,9Z,12Z,15Z)); TG(16:0/24:0/20:4(8Z,11Z,14Z,17Z)); TG(16:0/24:0/20:5(5Z,8Z,11Z,14Z,17Z)); TG(16:0/24:0/22:5(7Z,10Z,13Z,16Z,19Z)); TG(16:0/24:0/22:6(4Z,7Z,10Z,13Z,16Z,19Z)); TG(16:0/24:0/O-18:0); TG(16:0/14:1(9Z)/16:0); TG(16:0/14:1(9Z)/18:0); TG(16:0/14:1(9Z)/20:0); TG(16:0/14:1(9Z)/22:0); TG(16:0/14:1(9Z)/24:0); TG(16:0/14:1(9Z)/14:1(9Z)); TG(16:0/14:1(9Z)/16:1(9Z)); TG(16:0/14:1(9Z)/18:1(11Z)); TG(16:0/14:1(9Z)/18:1(9Z)); TG(16:0/14:1(9Z)/20:1(11Z)); TG(16:0/14:1(9Z)/20:3(5Z,8Z,11Z)); TG(16:0/14:1(9Z)/22:1(13Z)); TG(16:0/14:1(9Z)/24:1(15Z)); TG(16:0/14:1(9Z)/18:2(9Z,12Z)); TG(16:0/14:1(9Z)/18:3(6Z,9Z,12Z)); TG(16:0/14:1(9Z)/20:2n6); TG(16:0/14:1(9Z)/20:3n6); TG(16:0/14:1(9Z)/20:4(5Z,8Z,11Z,14Z)); TG(16:0/14:1(9Z)/22:2(13Z,16Z)); TG(16:0/14:1(9Z)/22:4(7Z,10Z,13Z,16Z)); TG(16:0/14:1(9Z)/22:5(4Z,7Z,10Z,13Z,16Z)); TG(16:0/14:1(9Z)/18:3(9Z,12Z,15Z)); TG(16:0/14:1(9Z)/18:4(6Z,9Z,12Z,15Z)); TG(16:0/14:1(9Z)/20:4(8Z,11Z,14Z,17Z)); TG(16:0/14:1(9Z)/20:5(5Z,8Z,11Z,14Z,17Z)); TG(16:0/14:1(9Z)/22:5(7Z,10Z,13Z,16Z,19Z)); TG(16:0/14:1(9Z)/22:6(4Z,7Z,10Z,13Z,16Z,19Z)); TG(16:0/14:1(9Z)/O-18:0); TG(16:0/16:1(9Z)/16:0); TG(16:0/16:1(9Z)/22:0); TG(16:0/16:1(9Z)/24:0); TG(16:0/16:1(9Z)/14:1(9Z)); TG(16:0/16:1(9Z)/18:1(11Z)); TG(16:0/16:1(9Z)/20:3(5Z,8Z,11Z)); TG(16:0/16:1(9Z)/22:1(13Z)); TG(16:0/16:1(9Z)/24:1(15Z)); TG(16:0/16:1(9Z)/18:3(6Z,9Z,12Z)); TG(16:0/16:1(9Z)/20:2n6); TG(16:0/16:1(9Z)/20:3n6); TG(16:0/16:1(9Z)/22:2(13Z,16Z)); TG(16:0/16:1(9Z)/22:4(7Z,10Z,13Z,16Z)); TG(16:0/16:1(9Z)/22:5(4Z,7Z,10Z,13Z,16Z)); TG(16:0/16:1(9Z)/18:3(9Z,12Z,15Z)); TG(16:0/16:1(9Z)/18:4(6Z,9Z,12Z,15Z)); TG(16:0/16:1(9Z)/20:4(8Z,11Z,14Z,17Z)); TG(16:0/16:1(9Z)/20:5(5Z,8Z,11Z,14Z,17Z)); TG(16:0/16:1(9Z)/22:5(7Z,10Z,13Z,16Z,19Z)); TG(16:0/16:1(9Z)/22:6(4Z,7Z,10Z,13Z,16Z,19Z)); TG(16:0/16:1(9Z)/O-18:0); TG(16:0/18:1(11Z)/16:0); TG(16:0/18:1(11Z)/18:0); TG(16:0/18:1(11Z)/20:0); TG(16:0/18:1(11Z)/22:0); TG(16:0/18:1(11Z)/24:0); TG(16:0/18:1(11Z)/14:1(9Z)); TG(16:0/18:1(11Z)/16:1(9Z)); TG(16:0/18:1(11Z)/18:1(11Z)); TG(16:0/18:1(11Z)/18:1(9Z)); TG(16:0/18:1(11Z)/20:1(11Z)); TG(16:0/18:1(11Z)/20:3(5Z,8Z,11Z)); TG(16:0/18:1(11Z)/22:1(13Z)); TG(16:0/18:1(11Z)/24:1(15Z)); TG(16:0/18:1(11Z)/18:2(9Z,12Z)); TG(16:0/18:1(11Z)/18:3(6Z,9Z,12Z)); TG(16:0/18:1(11Z)/20:2n6); TG(16:0/18:1(11Z)/20:3n6); TG(16:0/18:1(11Z)/20:4(5Z,8Z,11Z,14Z)); TG(16:0/18:1(11Z)/22:2(13Z,16Z)); TG(16:0/18:1(11Z)/22:4(7Z,10Z,13Z,16Z)); TG(16:0/18:1(11Z)/22:5(4Z,7Z,10Z,13Z,16Z)); TG(16:0/18:1(11Z)/18:3(9Z,12Z,15Z)); TG(16:0/18:1(11Z)/18:4(6Z,9Z,12Z,15Z)); TG(16:0/18:1(11Z)/20:4(8Z,11Z,14Z,17Z)); TG(16:0/18:1(11Z)/20:5(5Z,8Z,11Z,14Z,17Z)); TG(16:0/18:1(11Z)/22:5(7Z,10Z,13Z,16Z,19Z)); TG(16:0/18:1(11Z)/22:6(4Z,7Z,10Z,13Z,16Z,19Z)); TG(16:0/18:1(11Z)/O-18:0); TG(16:0/18:1(9Z)/16:0); TG(16:0/18:1(9Z)/18:0); TG(16:0/18:1(9Z)/22:0); TG(16:0/18:1(9Z)/24:0); TG(16:0/18:1(9Z)/14:1(9Z)); TG(16:0/18:1(9Z)/16:1(9Z)); TG(16:0/18:1(9Z)/18:1(11Z)); TG(16:0/18:1(9Z)/20:3(5Z,8Z,11Z)); TG(16:0/18:1(9Z)/22:1(13Z)); TG(16:0/18:1(9Z)/24:1(15Z)); TG(16:0/18:1(9Z)/18:3(6Z,9Z,12Z)); TG(16:0/18:1(9Z)/20:2n6); TG(16:0/18:1(9Z)/20:3n6); TG(16:0/18:1(9Z)/22:2(13Z,16Z)); TG(16:0/18:1(9Z)/22:4(7Z,10Z,13Z,16Z)); TG(16:0/18:1(9Z)/22:5(4Z,7Z,10Z,13Z,16Z)); TG(16:0/18:1(9Z)/18:3(9Z,12Z,15Z)); TG(16:0/18:1(9Z)/18:4(6Z,9Z,12Z,15Z)); TG(16:0/18:1(9Z)/20:4(8Z,11Z,14Z,17Z)); TG(16:0/18:1(9Z)/20:5(5Z,8Z,11Z,14Z,17Z)); TG(16:0/18:1(9Z)/22:5(7Z,10Z,13Z,16Z,19Z)); TG(16:0/18:1(9Z)/22:6(4Z,7Z,10Z,13Z,16Z,19Z)); TG(16:0/18:1(9Z)/O-18:0); TG(16:0/20:1(11Z)/16:0); TG(16:0/20:1(11Z)/18:0); TG(16:0/20:1(11Z)/20:0); TG(16:0/20:1(11Z)/22:0); TG(16:0/20:1(11Z)/24:0); TG(16:0/20:1(11Z)/14:1(9Z)); TG(16:0/20:1(11Z)/16:1(9Z)); TG(16:0/20:1(11Z)/18:1(11Z)); TG(16:0/20:1(11Z)/18:1(9Z)); TG(16:0/20:1(11Z)/20:3(5Z,8Z,11Z)); TG(16:0/20:1(11Z)/22:1(13Z)); TG(16:0/20:1(11Z)/24:1(15Z)); TG(16:0/20:1(11Z)/18:2(9Z,12Z)); TG(16:0/20:1(11Z)/18:3(6Z,9Z,12Z)); TG(16:0/20:1(11Z)/20:2n6); TG(16:0/20:1(11Z)/20:3n6); TG(16:0/20:1(11Z)/22:2(13Z,16Z)); TG(16:0/20:1(11Z)/22:4(7Z,10Z,13Z,16Z)); TG(16:0/20:1(11Z)/22:5(4Z,7Z,10Z,13Z,16Z)); TG(16:0/20:1(11Z)/18:3(9Z,12Z,15Z)); TG(16:0/20:1(11Z)/18:4(6Z,9Z,12Z,15Z)); TG(16:0/20:1(11Z)/20:4(8Z,11Z,14Z,17Z)); TG(16:0/20:1(11Z)/20:5(5Z,8Z,11Z,14Z,17Z)); TG(16:0/20:1(11Z)/22:5(7Z,10Z,13Z,16Z,19Z)); TG(16:0/20:1(11Z)/22:6(4Z,7Z,10Z,13Z,16Z,19Z)); TG(16:0/20:1(11Z)/O-18:0); TG(16:0/20:3(5Z,8Z,11Z)/16:0); TG(16:0/20:3(5Z,8Z,11Z)/18:0); TG(16:0/20:3(5Z,8Z,11Z)/20:0); TG(16:0/20:3(5Z,8Z,11Z)/22:0); TG(16:0/20:3(5Z,8Z,11Z)/24:0); TG(16:0/20:3(5Z,8Z,11Z)/14:1(9Z)); TG(16:0/20:3(5Z,8Z,11Z)/16:1(9Z)); TG(16:0/20:3(5Z,8Z,11Z)/18:1(11Z)); TG(16:0/20:3(5Z,8Z,11Z)/18:1(9Z)); TG(16:0/20:3(5Z,8Z,11Z)/20:1(11Z)); TG(16:0/20:3(5Z,8Z,11Z)/20:3(5Z,8Z,11Z)); TG(16:0/20:3(5Z,8Z,11Z)/22:1(13Z)); TG(16:0/20:3(5Z,8Z,11Z)/24:1(15Z)); TG(16:0/20:3(5Z,8Z,11Z)/18:2(9Z,12Z)); TG(16:0/20:3(5Z,8Z,11Z)/18:3(6Z,9Z,12Z)); TG(16:0/20:3(5Z,8Z,11Z)/20:2n6); TG(16:0/20:3(5Z,8Z,11Z)/20:3n6); TG(16:0/20:3(5Z,8Z,11Z)/20:4(5Z,8Z,11Z,14Z)); TG(16:0/20:3(5Z,8Z,11Z)/22:2(13Z,16Z)); TG(16:0/20:3(5Z,8Z,11Z)/22:4(7Z,10Z,13Z,16Z)); TG(16:0/20:3(5Z,8Z,11Z)/22:5(4Z,7Z,10Z,13Z,16Z)); TG(16:0/20:3(5Z,8Z,11Z)/18:3(9Z,12Z,15Z)); TG(16:0/20:3(5Z,8Z,11Z)/18:4(6Z,9Z,12Z,15Z)); TG(16:0/20:3(5Z,8Z,11Z)/20:4(8Z,11Z,14Z,17Z)); TG(16:0/20:3(5Z,8Z,11Z)/20:5(5Z,8Z,11Z,14Z,17Z)); TG(16:0/20:3(5Z,8Z,11Z)/22:5(7Z,10Z,13Z,16Z,19Z)); TG(16:0/20:3(5Z,8Z,11Z)/22:6(4Z,7Z,10Z,13Z,16Z,19Z)); TG(16:0/20:3(5Z,8Z,11Z)/O-18:0); TG(16:0/22:1(13Z)/16:0); TG(16:0/22:1(13Z)/18:0); TG(16:0/22:1(13Z)/20:0); TG(16:0/22:1(13Z)/22:0); TG(16:0/22:1(13Z)/24:0); TG(16:0/22:1(13Z)/14:1(9Z)); TG(16:0/22:1(13Z)/16:1(9Z)); TG(16:0/22:1(13Z)/18:1(11Z)); TG(16:0/22:1(13Z)/18:1(9Z)); TG(16:0/22:1(13Z)/20:1(11Z)); TG(16:0/22:1(13Z)/20:3(5Z,8Z,11Z)); TG(16:0/22:1(13Z)/22:1(13Z)); TG(16:0/22:1(13Z)/24:1(15Z)); TG(16:0/22:1(13Z)/18:2(9Z,12Z)); TG(16:0/22:1(13Z)/18:3(6Z,9Z,12Z)); TG(16:0/22:1(13Z)/20:2n6); TG(16:0/22:1(13Z)/20:3n6); TG(16:0/22:1(13Z)/20:4(5Z,8Z,11Z,14Z))